Linoleic acid metabolism in Coraliomargarita akajimensis (strain DSM 45221 / IAM 15411 / JCM 23193 / KCTC 12865)
Subsystem of Path2Models BMID000000141557, a genome-scale metabolic model of Coraliomargarita akajimensis (strain DSM 45221 / IAM 15411 / JCM 23193 / KCTC 12865). It holds 1 reaction and 1 gene.
The model assigns no subsystems; reactions are grouped by the KEGG pathway of their KEGG reaction, so a group may be only a fragment of its pathway. Arrows are two-way because the pipeline did not curate directions.

reaction | equation | compartment | EC | gene rule | PMID
Linoleoyl-CoA,hydrogen-donor:oxygen oxidoreductase | 2 H2O + gamma-linolenate + an oxidized electron acceptor ⇌ AH2 + linoleate + dioxygen | intracellular | 1.14.19.-, 1.14.19.3 | MetaCyc_GI4D_1379_MONOMER | -